A KEGG organism pathway
Organism: Ochrobactrum sp. BTU1 (Prokaryotes > Bacteria > Alphaproteobacteria > Ochrobactrum)
Derived from the reference map by orthology, which does not show that the pathway is active here.
Only part of this genome's gene assignments is listed here.

[Reactions]
GDP-mannose => GDP-4-dehydro-6-deoxy-D-mannose. GDP-mannose <=> GDP-4-dehydro-6-deoxy-D-mannose + H2O (R00888, EC 4.2.1.47). Catalysed by GDPmannose 4,6-dehydratase: gmd (KMS41_25280).
D-Fructose => D-Fructose 6-phosphate. ATP + D-Fructose <=> ADP + D-Fructose 6-phosphate (R00760, EC 2.7.1.4). Catalysed by fructokinase: KMS41_22230.
D-Fructose 1,6-bisphosphate => D-Fructose 6-phosphate. D-Fructose 1,6-bisphosphate + H2O <=> D-Fructose 6-phosphate + Orthophosphate (R00762, EC 3.1.3.11). Catalysed by fructose-1,6-bisphosphatase II / sedoheptulose-1,7-bisphosphatase: glpX (KMS41_06345).
D-Fructose 1,6-bisphosphate <=> D-Glyceraldehyde 3-phosphate. D-Fructose 1,6-bisphosphate <=> Glycerone phosphate + D-Glyceraldehyde 3-phosphate (R01068, EC 4.1.2.13). Catalysed by fructose-bisphosphate aldolase, class II: fba (KMS41_13000).
D-Glyceraldehyde 3-phosphate <=> Glycerone phosphate (R01015, EC 5.3.1.1). Catalysed by triosephosphate isomerase (TIM): tpiA (KMS41_05695).
D-Fructose 1-phosphate <=> Glycerone phosphate + D-Glyceraldehyde (R02568, EC 4.1.2.13). Catalysed by fructose-bisphosphate aldolase, class II: fba.
L-Rhamnose <=> L-Rhamnulose (R02437, EC 5.3.1.14). Catalysed by L-rhamnose isomerase / sugar isomerase: rhaI (KMS41_14755).
alpha-D-Glucose <=> D-Fructose (R00878, EC 5.3.1.5). Catalysed by xylose isomerase: xylA (KMS41_17985).
D-Sorbitol => Sorbitol 6-phosphate. Protein N(pi)-phospho-L-histidine + D-Sorbitol <=> Protein histidine + Sorbitol 6-phosphate (R05820, EC 2.7.1.198). Catalysed by glucitol/sorbitol PTS system EIIA component: KMS41_13640.
L-Fuculose 1-phosphate => (S)-Lactaldehyde + Glycerone phosphate. L-Fuculose 1-phosphate <=> Glycerone phosphate + (S)-Lactaldehyde (R02262, EC 4.1.2.17). Catalysed by L-fuculose-phosphate aldolase: KMS41_17405.
L-Fuconate => 2-Dehydro-3-deoxy-L-fuconate. L-Fuconate <=> 2-Dehydro-3-deoxy-L-fuconate + H2O (R03688, EC 4.2.1.68). Catalysed by L-fuconate dehydratase: KMS41_01175.

Name of this pathway: Fructose and mannose metabolism - Ochrobactrum sp. BTU1
KEGG pathway occ00051
Class: Metabolism > Carbohydrate metabolism
